# Cardiolipin Biosynthesis CL(12:0/14:1(11Z)/23:1(11Z)/23:1(9Z)) (PW006577)

Organism: Saccharomyces cerevisiae S288C
Source: YMDB

## Proteins
Probable 1-acyl-sn-glycerol-3-phosphate acyltransferase (SLC1, YDL052C, P33333); Glycerol-3-phosphate O-acyltransferase 1 (GPT1, YBL011W, P32784); Glycerol-3-phosphate O-acyltransferase 2 (GPT2, YKR067W, P36148); Lysophospholipid acyltransferase (ALE1, YOR175C, Q08548); CDP-diacylglycerol--glycerol-3-phosphate 3-phosphatidyltransferase (PGS1, YCL004W, P25578); Phosphatidate cytidylyltransferase (CDS1, YBR029C, P38221); Cardiolipin synthase (CRD1, YDL142C, Q07560); Lipase 5 (TGL5, YOR081C, Q12043); Lipase 4 (TGL4, YKR089C, P36165); Phosphatidylglycerophosphatase GEP4, mitochondrial (GEP4, YHR100C, P38812); Taz1p (N1NWI7); Cld1p (N1P9W4); Mitochondrial distribution and morphology protein 35 (MDM35, YKL053C-A, O60200); Mitochondrial distribution and morphology protein 10 (MDM10, YAL010C, P18409); Maintenance of mitochondrial morphology protein 1 (MMM1, YLL006W, P41800); Mitochondrial distribution and morphology protein 34 (MDM34, YGL219C, P53083); Phosphatidate cytidylyltransferase, mitochondrial (TAM41, YGR046W, P53230); Protein UPS1, mitochondrial (UPS1, YLR193C, Q05776); Lysophosphatidic acid:oleoyl-CoA acyltransferase 1 (LOA1, YPR139C, Q06508); Mitochondrial distribution and morphology protein 12 (MDM12, YOL009C, Q92328)

## Metabolites
Coenzyme A; Glycerol 3-phosphate; Pyrophosphate; LPA(16:0/0:0); Cytidine triphosphate; Palmityl-CoA; Dihydroxyacetone phosphate; Cytidine monophosphate; NADPH; NADP; hexadec-2-enoyl-CoA; palmitoyl-CoA; hydron; water; phosphate; PA(16:0/16:1(9Z)); CL(12:0/14:1(11Z)/23:1(11Z)/23:1(9Z)); 1-MLCL(0:0/16:0/16:0/16:0); 2-MLCL(16:0/16:0/16:0/0:0); CDP-DG(12:0/14:1(11Z)); CDP-DG(23:1(11Z)/23:1(9Z)); PA(12:0/14:1(11Z)); PGP(16:0/16:0); PG(16:0/16:0); Glycerone phosphate

## Reactions of these enzymes among the pathway's metabolites
1. PA(12:0/14:1(11Z)) + Hydrogen Ion + Cytidine triphosphate => Pyrophosphate + CDP-DG(12:0/14:1(11Z)); enzyme: Phosphatidate cytidylyltransferase (CDS1), Phosphatidate cytidylyltransferase, mitochondrial (TAM41)
2. CDP-DG(12:0/14:1(11Z)) + Glycerol 3-phosphate => PGP(16:0/16:0) + Hydrogen Ion + Cytidine monophosphate; enzyme: CDP-diacylglycerol--glycerol-3-phosphate 3-phosphatidyltransferase (PGS1)
3. PGP(16:0/16:0) + water => phosphate + PG(16:0/16:0); enzyme: Phosphatidylglycerophosphatase GEP4, mitochondrial (GEP4)
4. PG(16:0/16:0) + CDP-DG(23:1(11Z)/23:1(9Z)) => Cytidine monophosphate + Hydrogen Ion + CL(12:0/14:1(11Z)/23:1(11Z)/23:1(9Z)); enzyme: Cardiolipin synthase (CRD1)
5. CL(12:0/14:1(11Z)/23:1(11Z)/23:1(9Z)) => 1-MLCL(0:0/16:0/16:0/16:0); enzyme: Cld1p (N1P9W4)
6. 2-MLCL(16:0/16:0/16:0/0:0) => CL(12:0/14:1(11Z)/23:1(11Z)/23:1(9Z)); enzyme: Taz1p (N1NWI7)